Transport, extracellular in Mus musculus (part 33 of 39)
Subsystem of Post-synaptic neuron GSMM (SchroederLabWSU/ecMMU1868-TPS), a genome-scale metabolic model of Mus musculus. It holds 6163 reactions and 291 genes.

5128. Transport of LysValTrp, Extracellular
   Proton [extracellular] + Lysyl-Valyl-Tryptophan [extracellular] + 6.04719 prot_Q14BA3 [cytoplasm] => Proton [cytoplasm] + Lysyl-Valyl-Tryptophan [cytoplasm]
   Genes: Slc15a1

5129. Transport of LysValTrp, Extracellular (reversible)
   Proton [cytoplasm] + Lysyl-Valyl-Tryptophan [cytoplasm] + 6.04719 prot_Q14BA3 [cytoplasm] => Proton [extracellular] + Lysyl-Valyl-Tryptophan [extracellular]
   Genes: Slc15a1

5130. Transport of LysValTrp, Extracellular
   Proton [extracellular] + Lysyl-Valyl-Tryptophan [extracellular] + 0.790913 prot_Q8VEK9 [cytoplasm] => Proton [cytoplasm] + Lysyl-Valyl-Tryptophan [cytoplasm]
   Genes: Slc15a2

5131. Transport of LysValTrp, Extracellular (reversible)
   Proton [cytoplasm] + Lysyl-Valyl-Tryptophan [cytoplasm] + 0.790913 prot_Q8VEK9 [cytoplasm] => Proton [extracellular] + Lysyl-Valyl-Tryptophan [extracellular]
   Genes: Slc15a2

5132. Monoacylglycerol 2 Transport
   Monoacylglycerol 2 [extracellular] => Monoacylglycerol 2 [cytoplasm]
   MetaNetX MNXR101333

5133. Monoacylglycerol 2 Transport (reversible)
   Monoacylglycerol 2 [cytoplasm] => Monoacylglycerol 2 [extracellular]
   MetaNetX MNXR101333

5134. Transport of Maltotetraose, Reversible
   Maltotetraose [extracellular] => Maltotetraose [cytoplasm]

5135. Transport of Maltotetraose, Reversible (reversible)
   Maltotetraose [cytoplasm] => Maltotetraose [extracellular]

5136. Maltose transport (uniport)
   Maltose [extracellular] + 2.27859 prot_Q61607 [cytoplasm] => Maltose [cytoplasm]
   Genes: Slc2a3
   Rhea 33171, 33172; MetaNetX MNXR101364

5137. Maltose transport (uniport) (reversible)
   Maltose [cytoplasm] + 2.27859 prot_Q61607 [cytoplasm] => Maltose [extracellular]
   Genes: Slc2a3
   Rhea 33171, 33172; MetaNetX MNXR101364

5138. Malate exchange, diffusion
   (S)-Malate [extracellular] => (S)-Malate [cytoplasm]
   MetaNetX MNXR101367

5139. Malate exchange, diffusion (reversible)
   (S)-Malate [cytoplasm] => (S)-Malate [extracellular]
   MetaNetX MNXR101367

5140. Mannose transport (uniport)
   D-Mannose [extracellular] + 24.9264 prot_Q8BTM5 [cytoplasm] => D-Mannose [cytoplasm]
   Genes: Slc2a1
   MetaNetX MNXR101402

5141. Mannose transport (uniport) (reversible)
   D-Mannose [cytoplasm] + 24.9264 prot_Q8BTM5 [cytoplasm] => D-Mannose [extracellular]
   Genes: Slc2a1
   MetaNetX MNXR101402

5142. Mannose transport (uniport)
   D-Mannose [extracellular] + 1.70251 prot_Q61607 [cytoplasm] => D-Mannose [cytoplasm]
   Genes: Slc2a3
   MetaNetX MNXR101402

5143. Mannose transport (uniport) (reversible)
   D-Mannose [cytoplasm] + 1.70251 prot_Q61607 [cytoplasm] => D-Mannose [extracellular]
   Genes: Slc2a3
   MetaNetX MNXR101402

5144. Mannose transport (uniport)
   D-Mannose [extracellular] + 1.37571 prot_E9PXR7 [cytoplasm] => D-Mannose [cytoplasm]
   Genes: Slc2a2
   MetaNetX MNXR101402

5145. Mannose transport (uniport) (reversible)
   D-Mannose [cytoplasm] + 1.37571 prot_E9PXR7 [cytoplasm] => D-Mannose [extracellular]
   Genes: Slc2a2
   MetaNetX MNXR101402

5146. D-mannose transport via sodium cotransport
   D-Mannose [extracellular] + Sodium [extracellular] + 2.53174 prot_F6UXY4 [cytoplasm] => D-Mannose [cytoplasm] + Sodium [cytoplasm]
   Genes: Slc5a10
   MetaNetX MNXR101404

5147. D-mannose transport via sodium cotransport (reversible)
   D-Mannose [cytoplasm] + Sodium [cytoplasm] + 2.53174 prot_F6UXY4 [cytoplasm] => D-Mannose [extracellular] + Sodium [extracellular]
   Genes: Slc5a10
   MetaNetX MNXR101404

5148. D-mannose transport via sodium cotransport
   D-Mannose [extracellular] + Sodium [extracellular] + 1.34493 prot_Q8VDT1 [cytoplasm] => D-Mannose [cytoplasm] + Sodium [cytoplasm]
   Genes: Slc5a9
   MetaNetX MNXR101404

5149. D-mannose transport via sodium cotransport (reversible)
   D-Mannose [cytoplasm] + Sodium [cytoplasm] + 1.34493 prot_Q8VDT1 [cytoplasm] => D-Mannose [extracellular] + Sodium [extracellular]
   Genes: Slc5a9
   MetaNetX MNXR101404

5150. Methanol diffusion
   Methanol [extracellular] => Methanol [cytoplasm]
   Rhea 34871, 34872; MetaNetX MNXR101464

5151. Methanol diffusion (reversible)
   Methanol [cytoplasm] => Methanol [extracellular]
   Rhea 34871, 34872; MetaNetX MNXR101464

5152. Metanephrine secretion via secretory vesicle (ATP driven)
   Adenosine Triphosphate [cytoplasm] + Water [cytoplasm] + Metanephrine [cytoplasm] => Adenosine Diphosphate [cytoplasm] + Proton [cytoplasm] + Metanephrine [extracellular] + Orthophosphate [cytoplasm]
   MetaNetX MNXR101466

5153. Transport of Metanephrine
   Metanephrine [extracellular] => Metanephrine [cytoplasm]

5154. Transport of Metanephrine (reversible)
   Metanephrine [cytoplasm] => Metanephrine [extracellular]

5155. Transport of MetArgLeu, Extracellular
   Proton [extracellular] + Methionyl-Arginyl-Leucine [extracellular] + 2.0797 prot_Q14BA3 [cytoplasm] => Proton [cytoplasm] + Methionyl-Arginyl-Leucine [cytoplasm]
   Genes: Slc15a1

5156. Transport of MetArgLeu, Extracellular (reversible)
   Proton [cytoplasm] + Methionyl-Arginyl-Leucine [cytoplasm] + 2.0797 prot_Q14BA3 [cytoplasm] => Proton [extracellular] + Methionyl-Arginyl-Leucine [extracellular]
   Genes: Slc15a1

5157. Transport of MetArgLeu, Extracellular
   Proton [extracellular] + Methionyl-Arginyl-Leucine [extracellular] + 0.212757 prot_Q8VEK9 [cytoplasm] => Proton [cytoplasm] + Methionyl-Arginyl-Leucine [cytoplasm]
   Genes: Slc15a2

5158. Transport of MetArgLeu, Extracellular (reversible)
   Proton [cytoplasm] + Methionyl-Arginyl-Leucine [cytoplasm] + 0.212757 prot_Q8VEK9 [cytoplasm] => Proton [extracellular] + Methionyl-Arginyl-Leucine [extracellular]
   Genes: Slc15a2

5159. Transport of MetAsntyr, Extracellular
   Proton [extracellular] + Methionyl-Asparaginyl-Tyrosine [extracellular] + 2.1843 prot_Q14BA3 [cytoplasm] => Proton [cytoplasm] + Methionyl-Asparaginyl-Tyrosine [cytoplasm]
   Genes: Slc15a1

5160. Transport of MetAsntyr, Extracellular (reversible)
   Proton [cytoplasm] + Methionyl-Asparaginyl-Tyrosine [cytoplasm] + 2.1843 prot_Q14BA3 [cytoplasm] => Proton [extracellular] + Methionyl-Asparaginyl-Tyrosine [extracellular]
   Genes: Slc15a1

5161. Transport of MetAsntyr, Extracellular
   Proton [extracellular] + Methionyl-Asparaginyl-Tyrosine [extracellular] + 0.258931 prot_Q8VEK9 [cytoplasm] => Proton [cytoplasm] + Methionyl-Asparaginyl-Tyrosine [cytoplasm]
   Genes: Slc15a2

5162. Transport of MetAsntyr, Extracellular (reversible)
   Proton [cytoplasm] + Methionyl-Asparaginyl-Tyrosine [cytoplasm] + 0.258931 prot_Q8VEK9 [cytoplasm] => Proton [extracellular] + Methionyl-Asparaginyl-Tyrosine [extracellular]
   Genes: Slc15a2

5163. Transport of MetGlntyr, Extracellular
   Proton [extracellular] + Methionyl-Glutaminyl-Tyrosine [extracellular] + 2.11877 prot_Q14BA3 [cytoplasm] => Proton [cytoplasm] + Methionyl-Glutaminyl-Tyrosine [cytoplasm]
   Genes: Slc15a1

5164. Transport of MetGlntyr, Extracellular (reversible)
   Proton [cytoplasm] + Methionyl-Glutaminyl-Tyrosine [cytoplasm] + 2.11877 prot_Q14BA3 [cytoplasm] => Proton [extracellular] + Methionyl-Glutaminyl-Tyrosine [extracellular]
   Genes: Slc15a1

5165. Transport of MetGlntyr, Extracellular
   Proton [extracellular] + Methionyl-Glutaminyl-Tyrosine [extracellular] + 0.227325 prot_Q8VEK9 [cytoplasm] => Proton [cytoplasm] + Methionyl-Glutaminyl-Tyrosine [cytoplasm]
   Genes: Slc15a2

5166. Transport of MetGlntyr, Extracellular (reversible)
   Proton [cytoplasm] + Methionyl-Glutaminyl-Tyrosine [cytoplasm] + 0.227325 prot_Q8VEK9 [cytoplasm] => Proton [extracellular] + Methionyl-Glutaminyl-Tyrosine [extracellular]
   Genes: Slc15a2

5167. Transport of MetGlyArg, Extracellular
   Proton [extracellular] + Methionyl-Glycyl-Arginine [extracellular] + 1.10517 prot_Q14BA3 [cytoplasm] => Proton [cytoplasm] + Methionyl-Glycyl-Arginine [cytoplasm]
   Genes: Slc15a1

5168. Transport of MetGlyArg, Extracellular (reversible)
   Proton [cytoplasm] + Methionyl-Glycyl-Arginine [cytoplasm] + 1.10517 prot_Q14BA3 [cytoplasm] => Proton [extracellular] + Methionyl-Glycyl-Arginine [extracellular]
   Genes: Slc15a1

5169. Transport of MetGlyArg, Extracellular
   Proton [extracellular] + Methionyl-Glycyl-Arginine [extracellular] + 0.0983619 prot_Q8VEK9 [cytoplasm] => Proton [cytoplasm] + Methionyl-Glycyl-Arginine [cytoplasm]
   Genes: Slc15a2

5170. Transport of MetGlyArg, Extracellular (reversible)
   Proton [cytoplasm] + Methionyl-Glycyl-Arginine [cytoplasm] + 0.0983619 prot_Q8VEK9 [cytoplasm] => Proton [extracellular] + Methionyl-Glycyl-Arginine [extracellular]
   Genes: Slc15a2

5171. Transport of MetHisLys, Extracellular
   Proton [extracellular] + Methionyl-Histidyl-Lysine [extracellular] + 3.06178 prot_Q14BA3 [cytoplasm] => Proton [cytoplasm] + Methionyl-Histidyl-Lysine [cytoplasm]
   Genes: Slc15a1

5172. Transport of MetHisLys, Extracellular (reversible)
   Proton [cytoplasm] + Methionyl-Histidyl-Lysine [cytoplasm] + 3.06178 prot_Q14BA3 [cytoplasm] => Proton [extracellular] + Methionyl-Histidyl-Lysine [extracellular]
   Genes: Slc15a1

5173. Transport of MetHisLys, Extracellular
   Proton [extracellular] + Methionyl-Histidyl-Lysine [extracellular] + 0.19539 prot_Q8VEK9 [cytoplasm] => Proton [cytoplasm] + Methionyl-Histidyl-Lysine [cytoplasm]
   Genes: Slc15a2

5174. Transport of MetHisLys, Extracellular (reversible)
   Proton [cytoplasm] + Methionyl-Histidyl-Lysine [cytoplasm] + 0.19539 prot_Q8VEK9 [cytoplasm] => Proton [extracellular] + Methionyl-Histidyl-Lysine [extracellular]
   Genes: Slc15a2

5175. Transport of MetMetIle, Extracellular
   Proton [extracellular] + Methionyl-Methionyl-Isoleucine [extracellular] + 2.97115 prot_Q14BA3 [cytoplasm] => Proton [cytoplasm] + Methionyl-Methionyl-Isoleucine [cytoplasm]
   Genes: Slc15a1

5176. Transport of MetMetIle, Extracellular (reversible)
   Proton [cytoplasm] + Methionyl-Methionyl-Isoleucine [cytoplasm] + 2.97115 prot_Q14BA3 [cytoplasm] => Proton [extracellular] + Methionyl-Methionyl-Isoleucine [extracellular]
   Genes: Slc15a1

5177. Transport of MetMetIle, Extracellular
   Proton [extracellular] + Methionyl-Methionyl-Isoleucine [extracellular] + 0.317115 prot_Q8VEK9 [cytoplasm] => Proton [cytoplasm] + Methionyl-Methionyl-Isoleucine [cytoplasm]
   Genes: Slc15a2

5178. Transport of MetMetIle, Extracellular (reversible)
   Proton [cytoplasm] + Methionyl-Methionyl-Isoleucine [cytoplasm] + 0.317115 prot_Q8VEK9 [cytoplasm] => Proton [extracellular] + Methionyl-Methionyl-Isoleucine [extracellular]
   Genes: Slc15a2

5179. Transport of MetPheArg, Extracellular
   Proton [extracellular] + Methionyl-Phenylalanyl-Arginine [extracellular] + 1.56215 prot_Q14BA3 [cytoplasm] => Proton [cytoplasm] + Methionyl-Phenylalanyl-Arginine [cytoplasm]
   Genes: Slc15a1

5180. Transport of MetPheArg, Extracellular (reversible)
   Proton [cytoplasm] + Methionyl-Phenylalanyl-Arginine [cytoplasm] + 1.56215 prot_Q14BA3 [cytoplasm] => Proton [extracellular] + Methionyl-Phenylalanyl-Arginine [extracellular]
   Genes: Slc15a1

5181. Transport of MetPheArg, Extracellular
   Proton [extracellular] + Methionyl-Phenylalanyl-Arginine [extracellular] + 0.130798 prot_Q8VEK9 [cytoplasm] => Proton [cytoplasm] + Methionyl-Phenylalanyl-Arginine [cytoplasm]
   Genes: Slc15a2

5182. Transport of MetPheArg, Extracellular (reversible)
   Proton [cytoplasm] + Methionyl-Phenylalanyl-Arginine [cytoplasm] + 0.130798 prot_Q8VEK9 [cytoplasm] => Proton [extracellular] + Methionyl-Phenylalanyl-Arginine [extracellular]
   Genes: Slc15a2

5183. Transport of MetTrpPhe, Extracellular
   Proton [extracellular] + Methionyl-Tryptophanyl-Phenylalanine [extracellular] + 2.0732 prot_Q14BA3 [cytoplasm] => Proton [cytoplasm] + Methionyl-Tryptophanyl-Phenylalanine [cytoplasm]
   Genes: Slc15a1

5184. Transport of MetTrpPhe, Extracellular (reversible)
   Proton [cytoplasm] + Methionyl-Tryptophanyl-Phenylalanine [cytoplasm] + 2.0732 prot_Q14BA3 [cytoplasm] => Proton [extracellular] + Methionyl-Tryptophanyl-Phenylalanine [extracellular]
   Genes: Slc15a1

5185. Transport of MetTrpPhe, Extracellular
   Proton [extracellular] + Methionyl-Tryptophanyl-Phenylalanine [extracellular] + 0.212242 prot_Q8VEK9 [cytoplasm] => Proton [cytoplasm] + Methionyl-Tryptophanyl-Phenylalanine [cytoplasm]
   Genes: Slc15a2

5186. Transport of MetTrpPhe, Extracellular (reversible)
   Proton [cytoplasm] + Methionyl-Tryptophanyl-Phenylalanine [cytoplasm] + 0.212242 prot_Q8VEK9 [cytoplasm] => Proton [extracellular] + Methionyl-Tryptophanyl-Phenylalanine [extracellular]
   Genes: Slc15a2

5187. Transport of (R)-Mevalonate
   (R)-Mevalonate [cytoplasm] => (R)-Mevalonate [extracellular]

5188. Transport of (R)-Mevalonate (reversible)
   (R)-Mevalonate [extracellular] => (R)-Mevalonate [cytoplasm]

5189. Menaquinone Secretion/ Uptake (Menaquinone 10)
   Menaquinone-10 [cytoplasm] => Menaquinone-10 [extracellular]

5190. Menaquinone Secretion/ Uptake (Menaquinone 10) (reversible)
   Menaquinone-10 [extracellular] => Menaquinone-10 [cytoplasm]

5191. Menaquinone Secretion/ Uptake (Menaquinone 11)
   Menaquinone-11 [cytoplasm] => Menaquinone-11 [extracellular]

5192. Menaquinone Secretion/ Uptake (Menaquinone 11) (reversible)
   Menaquinone-11 [extracellular] => Menaquinone-11 [cytoplasm]

5193. Menaquinone Secretion/ Uptake (Menaquinone 7)
   Menaquinone-7 [cytoplasm] => Menaquinone-7 [extracellular]

5194. Menaquinone Secretion/ Uptake (Menaquinone 7) (reversible)
   Menaquinone-7 [extracellular] => Menaquinone-7 [cytoplasm]

5195. Menaquinone Secretion/ Uptake (Menaquinone 8)
   Menaquinone-8 [cytoplasm] => Menaquinone-8 [extracellular]

5196. Menaquinone Secretion/ Uptake (Menaquinone 8) (reversible)
   Menaquinone-8 [extracellular] => Menaquinone-8 [cytoplasm]

5197. Menaquinone Secretion/ Uptake (Menaquinone 9)
   Menaquinone-9 [cytoplasm] => Menaquinone-9 [extracellular]

5198. Menaquinone Secretion/ Uptake (Menaquinone 9) (reversible)
   Menaquinone-9 [extracellular] => Menaquinone-9 [cytoplasm]

5199. Facilitated Diffusion via Aquaporin into Extracellular Space
   Methylammonium [cytoplasm] + 0.121495 prot_A0A0X1KG59 [cytoplasm] => Methylammonium [extracellular]
   Genes: Aqp8

5200. Facilitated Diffusion via Aquaporin into Extracellular Space (reversible)
   Methylammonium [extracellular] + 0.121495 prot_A0A0X1KG59 [cytoplasm] => Methylammonium [cytoplasm]
   Genes: Aqp8

5201. Transport via Proton Antiport (Ammonium Transporter Rh Type C Or Type B) into Extracellular Space (reversible)
   Proton [extracellular] + Methylammonium [cytoplasm] + 1.17633 prot_B7TVI1 [cytoplasm] => Proton [cytoplasm] + Methylammonium [extracellular]
   Genes: Rhbg

5202. Transport via Proton Antiport (Ammonium Transporter Rh Type C Or Type B) into Extracellular Space
   Proton [cytoplasm] + Methylammonium [extracellular] + 1.17633 prot_B7TVI1 [cytoplasm] => Proton [extracellular] + Methylammonium [cytoplasm]
   Genes: Rhbg

5203. Transport via Proton Antiport (Ammonium Transporter Rh Type C Or Type B) into Extracellular Space (reversible)
   Proton [extracellular] + Methylammonium [cytoplasm] + 0.469738 prot_B2RPX8 [cytoplasm] => Proton [cytoplasm] + Methylammonium [extracellular]
   Genes: Rhcg

5204. Transport via Proton Antiport (Ammonium Transporter Rh Type C Or Type B) into Extracellular Space
   Proton [cytoplasm] + Methylammonium [extracellular] + 0.469738 prot_B2RPX8 [cytoplasm] => Proton [extracellular] + Methylammonium [cytoplasm]
   Genes: Rhcg

5205. N (8)-Acetylspermidinium Transport, Cytosol
   N(8)-Acetylspermidine [cytoplasm] + 11.2748 prot_A0A3B2WB35 [cytoplasm] => N(8)-Acetylspermidine [extracellular]
   Genes: Slc22a1

5206. N (8)-Acetylspermidinium Transport, Cytosol (reversible)
   N(8)-Acetylspermidine [extracellular] + 11.2748 prot_A0A3B2WB35 [cytoplasm] => N(8)-Acetylspermidine [cytoplasm]
   Genes: Slc22a1

5207. Transport of N-Acetyl-L-Aspartate
   N-Acetyl-L-Aspartate [cytoplasm] + 3 Sodium [cytoplasm] => N-Acetyl-L-Aspartate [extracellular] + 3 Sodium [extracellular]

5208. Transport of N-Acetyl-L-Aspartate (reversible)
   N-Acetyl-L-Aspartate [extracellular] + 3 Sodium [extracellular] => N-Acetyl-L-Aspartate [cytoplasm] + 3 Sodium [cytoplasm]

5209. Transport of N-Acetyl-L-Cysteine into Extracellular Space
   N-Acetyl-L-Cysteine [cytoplasm] => N-Acetyl-L-Cysteine [extracellular]

5210. Transport of N-Acetyl-L-Cysteine into Extracellular Space (reversible)
   N-Acetyl-L-Cysteine [extracellular] => N-Acetyl-L-Cysteine [cytoplasm]

5211. Transport of Nicotinate
   Proton [extracellular] + Nicotinate [extracellular] + 1297.52 prot_Q6A4L0 [cytoplasm] => Proton [cytoplasm] + Nicotinate [cytoplasm]
   Genes: Slc22a13
   MetaNetX MNXR101858

5212. Nicotinate Transport by Smct1 (reversible)
   Sodium [cytoplasm] + Nicotinate [cytoplasm] + 21.013 prot_Q8BYF6 [cytoplasm] => Sodium [extracellular] + Nicotinate [extracellular]
   Genes: Slc5a8

5213. Nicotinate Transport by Smct1
   Sodium [extracellular] + Nicotinate [extracellular] + 21.013 prot_Q8BYF6 [cytoplasm] => Sodium [cytoplasm] + Nicotinate [cytoplasm]
   Genes: Slc5a8

5214. Nicotinic acid transport
   Nicotinate [extracellular] => Nicotinate [cytoplasm]
   MetaNetX MNXR101808

5215. Transport of Nicotinate D-Ribonucleotide
   Nicotinate D-Ribonucleotide [extracellular] => Nicotinate D-Ribonucleotide [cytoplasm]

5216. Transport of Nicotinate D-Ribonucleotide (reversible)
   Nicotinate D-Ribonucleotide [cytoplasm] => Nicotinate D-Ribonucleotide [extracellular]

5217. Xenobiotic transport
   Nifedipine [extracellular] => Nifedipine [cytoplasm]
   MetaNetX MNXR101962

5218. Xenobiotic transport (reversible)
   Nifedipine [cytoplasm] => Nifedipine [extracellular]
   MetaNetX MNXR101962

5219. L-Normetanephrine seceretion via secretory vesicle (ATP driven)
   2 Adenosine Triphosphate [cytoplasm] + 2 Water [cytoplasm] + 3 L-Normetanephrine [cytoplasm] => 2 Adenosine Diphosphate [cytoplasm] + 2 Proton [cytoplasm] + 3 L-Normetanephrine [extracellular] + 2 Orthophosphate [cytoplasm]
   MetaNetX MNXR102002

5220. Transport of L-Normetanephrine
   L-Normetanephrine [extracellular] => L-Normetanephrine [cytoplasm]

5221. Transport of L-Normetanephrine (reversible)
   L-Normetanephrine [cytoplasm] => L-Normetanephrine [extracellular]

5222. NO transport (diffusion)
   Nitric Oxide [extracellular] => Nitric Oxide [cytoplasm]
   MetaNetX MNXR101998

5223. NO transport (diffusion) (reversible)
   Nitric Oxide [cytoplasm] => Nitric Oxide [extracellular]
   MetaNetX MNXR101998

5224. Xenobiotic transport
   Naphthalene [extracellular] => Naphthalene [cytoplasm]
   MetaNetX MNXR102014

5225. Xenobiotic transport (reversible)
   Naphthalene [cytoplasm] => Naphthalene [extracellular]
   MetaNetX MNXR102014

5226. Transport of N- (Omega)-Hydroxyarginine, Diffusion
   N-(Omega)-Hydroxyarginine [cytoplasm] => N-(Omega)-Hydroxyarginine [extracellular]

5227. Transport of N- (Omega)-Hydroxyarginine, Diffusion (reversible)
   N-(Omega)-Hydroxyarginine [extracellular] => N-(Omega)-Hydroxyarginine [cytoplasm]

5228. Superoxide anion transport via diffusion (extracellular)
   Superoxide [cytoplasm] => Superoxide [extracellular]
   MetaNetX MNXR102089

5229. Superoxide anion transport via diffusion (extracellular) (reversible)
   Superoxide [extracellular] => Superoxide [cytoplasm]
   MetaNetX MNXR102089

5230. Transport of Oxaloacetate, Proton Symport
   Proton [cytoplasm] + Oxaloacetate [cytoplasm] => Proton [extracellular] + Oxaloacetate [extracellular]

5231. Transport of Oxaloacetate, Proton Symport (reversible)
   Proton [extracellular] + Oxaloacetate [extracellular] => Proton [cytoplasm] + Oxaloacetate [cytoplasm]

5232. Oagd3 hs transport
   9-O-Acetylated Gd3 [cytoplasm] => 9-O-Acetylated Gd3 [extracellular]
   MetaNetX MNXR102104

5233. Oagd3 hs transport (reversible)
   9-O-Acetylated Gd3 [extracellular] => 9-O-Acetylated Gd3 [cytoplasm]
   MetaNetX MNXR102104

5234. Oagt3 hs transport
   9-O-Acetylated Gt3 [cytoplasm] => 9-O-Acetylated Gt3 [extracellular]
   MetaNetX MNXR102106

5235. Oagt3 hs transport (reversible)
   9-O-Acetylated Gt3 [extracellular] => 9-O-Acetylated Gt3 [cytoplasm]
   MetaNetX MNXR102106

5236. Octanoate transport via diffusion
   Octanoate (N-C8:0) [extracellular] => Octanoate (N-C8:0) [cytoplasm]
   Rhea 29759, 29760; MetaNetX MNXR99126

5237. Octanoate transport via diffusion (reversible)
   Octanoate (N-C8:0) [cytoplasm] => Octanoate (N-C8:0) [extracellular]
   Rhea 29759, 29760; MetaNetX MNXR99126

5238. Transport of L-Oleoylcarnitine
   Sodium [cytoplasm] + L-Oleoylcarnitine [cytoplasm] + 4.40177 prot_Q3USA0 [cytoplasm] => Sodium [extracellular] + L-Oleoylcarnitine [extracellular]
   Genes: Slc22a5

5239. Transport of L-Oleoylcarnitine
   L-Oleoylcarnitine [extracellular] => L-Oleoylcarnitine [cytoplasm]

5240. Transport of L-Oleoylcarnitine (reversible)
   L-Oleoylcarnitine [cytoplasm] => L-Oleoylcarnitine [extracellular]

5241. Xenobiotic transport
   Omeprazole [extracellular] => Omeprazole [cytoplasm]
   MetaNetX MNXR102184

5242. Xenobiotic transport (reversible)
   Omeprazole [cytoplasm] => Omeprazole [extracellular]
   MetaNetX MNXR102184

5243. Xenobiotic transport
   Naphthalene Epoxide [extracellular] => Naphthalene Epoxide [cytoplasm]
   MetaNetX MNXR102194

5244. Xenobiotic transport (reversible)
   Naphthalene Epoxide [cytoplasm] => Naphthalene Epoxide [extracellular]
   MetaNetX MNXR102194

5245. Transport of Orotidylic Acid
   Orotidine 5'-Phosphate [extracellular] => Orotidine 5'-Phosphate [cytoplasm]

5246. Transport of Orotidylic Acid (reversible)
   Orotidine 5'-Phosphate [cytoplasm] => Orotidine 5'-Phosphate [extracellular]

5247. Transport of 1-Alkyl 2-Acteylglycerol 3-Phosphocholine
   Adenosine Triphosphate [cytoplasm] + Water [cytoplasm] + 1-Alkyl 2-Acteylglycerol 3-Phosphocholine [cytoplasm] + 0.446847 prot_Q3TN75 [cytoplasm] => Adenosine Diphosphate [cytoplasm] + Proton [cytoplasm] + 1-Alkyl 2-Acteylglycerol 3-Phosphocholine [extracellular] + Orthophosphate [cytoplasm]
   Genes: Abcb4

5248. 1-Alkyl 2-Acteylglycerol 3-Phosphocholine Transport, Vescicular
   1-Alkyl 2-Acteylglycerol 3-Phosphocholine [extracellular] => 1-Alkyl 2-Acteylglycerol 3-Phosphocholine [cytoplasm]
   MetaNetX MNXR102327

5249. Transport of 1-Alkyl 2-Acteylglycerol 3-Phosphocholine
   Adenosine Triphosphate [cytoplasm] + Water [cytoplasm] + 1-Alkyl 2-Acteylglycerol 3-Phosphocholine [cytoplasm] + 4.98752 prot_Q8BPY1 [cytoplasm] => Adenosine Diphosphate [cytoplasm] + Proton [cytoplasm] + 1-Alkyl 2-Acteylglycerol 3-Phosphocholine [extracellular] + Orthophosphate [cytoplasm]
   Genes: Abca1

5250. Transport of 1-Alkyl 2-Acteylglycerol 3-Phosphocholine
   Adenosine Triphosphate [cytoplasm] + Water [cytoplasm] + 1-Alkyl 2-Acteylglycerol 3-Phosphocholine [cytoplasm] + 0.215433 prot_A0A494B9Z8 [cytoplasm] => Adenosine Diphosphate [cytoplasm] + Proton [cytoplasm] + 1-Alkyl 2-Acteylglycerol 3-Phosphocholine [extracellular] + Orthophosphate [cytoplasm]
   Genes: Atp8b1

5251. Transport of 1-Alkyl 2-Acteylglycerol 3-Phosphocholine
   Adenosine Triphosphate [cytoplasm] + Water [cytoplasm] + 1-Alkyl 2-Acteylglycerol 3-Phosphocholine [cytoplasm] + 0.426654 prot_E9Q114 [cytoplasm] => Adenosine Diphosphate [cytoplasm] + Proton [cytoplasm] + 1-Alkyl 2-Acteylglycerol 3-Phosphocholine [extracellular] + Orthophosphate [cytoplasm]
   Genes: Atp8b2

5252. Transport of 1-Alkyl 2-Acteylglycerol 3-Phosphocholine
   Adenosine Triphosphate [cytoplasm] + Water [cytoplasm] + 1-Alkyl 2-Acteylglycerol 3-Phosphocholine [cytoplasm] + 0.483709 prot_A0A140LHF0 [cytoplasm] => Adenosine Diphosphate [cytoplasm] + Proton [cytoplasm] + 1-Alkyl 2-Acteylglycerol 3-Phosphocholine [extracellular] + Orthophosphate [cytoplasm]
   Genes: Atp10a

5253. Transport of 1-Docosahexenoylglycerophosphocholine (Delta 4, 7, 10, 13, 16, 19), Sn1-Lpc (22:6)
   Adenosine Triphosphate [cytoplasm] + Water [cytoplasm] + 1-Docosahexenoylglycerophosphocholine (Delta 4, 7, 10, 13, 16, 19), Sn1-Lpc (22:6) [cytoplasm] + 0.446847 prot_Q3TN75 [cytoplasm] => Adenosine Diphosphate [cytoplasm] + Proton [cytoplasm] + 1-Docosahexenoylglycerophosphocholine (Delta 4, 7, 10, 13, 16, 19), Sn1-Lpc (22:6) [extracellular] + Orthophosphate [cytoplasm]
   Genes: Abcb4

5254. Transport of 1-Docosahexenoylglycerophosphocholine (Delta 4, 7, 10, 13, 16, 19), Sn1-Lpc (22:6), Vescicular
   1-Docosahexenoylglycerophosphocholine (Delta 4, 7, 10, 13, 16, 19), Sn1-Lpc (22:6) [extracellular] => 1-Docosahexenoylglycerophosphocholine (Delta 4, 7, 10, 13, 16, 19), Sn1-Lpc (22:6) [cytoplasm]

5255. Transport of 1-Docosahexenoylglycerophosphocholine (Delta 4, 7, 10, 13, 16, 19), Sn1-Lpc (22:6)
   Adenosine Triphosphate [cytoplasm] + Water [cytoplasm] + 1-Docosahexenoylglycerophosphocholine (Delta 4, 7, 10, 13, 16, 19), Sn1-Lpc (22:6) [cytoplasm] + 4.98752 prot_Q8BPY1 [cytoplasm] => Adenosine Diphosphate [cytoplasm] + Proton [cytoplasm] + 1-Docosahexenoylglycerophosphocholine (Delta 4, 7, 10, 13, 16, 19), Sn1-Lpc (22:6) [extracellular] + Orthophosphate [cytoplasm]
   Genes: Abca1

5256. Transport of 1-Docosahexenoylglycerophosphocholine (Delta 4, 7, 10, 13, 16, 19), Sn1-Lpc (22:6)
   Adenosine Triphosphate [cytoplasm] + Water [cytoplasm] + 1-Docosahexenoylglycerophosphocholine (Delta 4, 7, 10, 13, 16, 19), Sn1-Lpc (22:6) [cytoplasm] + 0.215433 prot_A0A494B9Z8 [cytoplasm] => Adenosine Diphosphate [cytoplasm] + Proton [cytoplasm] + 1-Docosahexenoylglycerophosphocholine (Delta 4, 7, 10, 13, 16, 19), Sn1-Lpc (22:6) [extracellular] + Orthophosphate [cytoplasm]
   Genes: Atp8b1

5257. Transport of 1-Docosahexenoylglycerophosphocholine (Delta 4, 7, 10, 13, 16, 19), Sn1-Lpc (22:6)
   Adenosine Triphosphate [cytoplasm] + Water [cytoplasm] + 1-Docosahexenoylglycerophosphocholine (Delta 4, 7, 10, 13, 16, 19), Sn1-Lpc (22:6) [cytoplasm] + 0.426654 prot_E9Q114 [cytoplasm] => Adenosine Diphosphate [cytoplasm] + Proton [cytoplasm] + 1-Docosahexenoylglycerophosphocholine (Delta 4, 7, 10, 13, 16, 19), Sn1-Lpc (22:6) [extracellular] + Orthophosphate [cytoplasm]
   Genes: Atp8b2

5258. Transport of 1-Docosahexenoylglycerophosphocholine (Delta 4, 7, 10, 13, 16, 19), Sn1-Lpc (22:6)
   Adenosine Triphosphate [cytoplasm] + Water [cytoplasm] + 1-Docosahexenoylglycerophosphocholine (Delta 4, 7, 10, 13, 16, 19), Sn1-Lpc (22:6) [cytoplasm] + 0.483709 prot_A0A140LHF0 [cytoplasm] => Adenosine Diphosphate [cytoplasm] + Proton [cytoplasm] + 1-Docosahexenoylglycerophosphocholine (Delta 4, 7, 10, 13, 16, 19), Sn1-Lpc (22:6) [extracellular] + Orthophosphate [cytoplasm]
   Genes: Atp10a

5259. Transport of 2-Linoleoylglycerophosphocholine
   Adenosine Triphosphate [cytoplasm] + Water [cytoplasm] + 2-Linoleoylglycerophosphocholine [cytoplasm] + 0.446847 prot_Q3TN75 [cytoplasm] => Adenosine Diphosphate [cytoplasm] + Proton [cytoplasm] + 2-Linoleoylglycerophosphocholine [extracellular] + Orthophosphate [cytoplasm]
   Genes: Abcb4

5260. Transport of 2-Linoleoylglycerophosphocholine, Vescicular
   2-Linoleoylglycerophosphocholine [extracellular] => 2-Linoleoylglycerophosphocholine [cytoplasm]

5261. Transport of 2-Linoleoylglycerophosphocholine
   Adenosine Triphosphate [cytoplasm] + Water [cytoplasm] + 2-Linoleoylglycerophosphocholine [cytoplasm] + 4.98752 prot_Q8BPY1 [cytoplasm] => Adenosine Diphosphate [cytoplasm] + Proton [cytoplasm] + 2-Linoleoylglycerophosphocholine [extracellular] + Orthophosphate [cytoplasm]
   Genes: Abca1

5262. Transport of 2-Linoleoylglycerophosphocholine
   Adenosine Triphosphate [cytoplasm] + Water [cytoplasm] + 2-Linoleoylglycerophosphocholine [cytoplasm] + 0.215433 prot_A0A494B9Z8 [cytoplasm] => Adenosine Diphosphate [cytoplasm] + Proton [cytoplasm] + 2-Linoleoylglycerophosphocholine [extracellular] + Orthophosphate [cytoplasm]
   Genes: Atp8b1

5263. Transport of 2-Linoleoylglycerophosphocholine
   Adenosine Triphosphate [cytoplasm] + Water [cytoplasm] + 2-Linoleoylglycerophosphocholine [cytoplasm] + 0.426654 prot_E9Q114 [cytoplasm] => Adenosine Diphosphate [cytoplasm] + Proton [cytoplasm] + 2-Linoleoylglycerophosphocholine [extracellular] + Orthophosphate [cytoplasm]
   Genes: Atp8b2

5264. Transport of 2-Linoleoylglycerophosphocholine
   Adenosine Triphosphate [cytoplasm] + Water [cytoplasm] + 2-Linoleoylglycerophosphocholine [cytoplasm] + 0.483709 prot_A0A140LHF0 [cytoplasm] => Adenosine Diphosphate [cytoplasm] + Proton [cytoplasm] + 2-Linoleoylglycerophosphocholine [extracellular] + Orthophosphate [cytoplasm]
   Genes: Atp10a

5265. Transport of 2-Oleoylglycerophosphocholine
   Adenosine Triphosphate [cytoplasm] + Water [cytoplasm] + 2-Oleoylglycerophosphocholine [cytoplasm] + 3.71671 prot_Q3TN75 [cytoplasm] => Adenosine Diphosphate [cytoplasm] + Proton [cytoplasm] + 2-Oleoylglycerophosphocholine [extracellular] + Orthophosphate [cytoplasm]
   Genes: Abcb4

5266. Transport of 2-Oleoylglycerophosphocholine, Vescicular
   2-Oleoylglycerophosphocholine [extracellular] => 2-Oleoylglycerophosphocholine [cytoplasm]

5267. Transport of 2-Oleoylglycerophosphocholine
   Adenosine Triphosphate [cytoplasm] + Water [cytoplasm] + 2-Oleoylglycerophosphocholine [cytoplasm] + 35.1573 prot_Q8BPY1 [cytoplasm] => Adenosine Diphosphate [cytoplasm] + Proton [cytoplasm] + 2-Oleoylglycerophosphocholine [extracellular] + Orthophosphate [cytoplasm]
   Genes: Abca1

5268. Transport of 2-Oleoylglycerophosphocholine
   Adenosine Triphosphate [cytoplasm] + Water [cytoplasm] + 2-Oleoylglycerophosphocholine [cytoplasm] + 0.347475 prot_A0A494B9Z8 [cytoplasm] => Adenosine Diphosphate [cytoplasm] + Proton [cytoplasm] + 2-Oleoylglycerophosphocholine [extracellular] + Orthophosphate [cytoplasm]
   Genes: Atp8b1

5269. Transport of 2-Oleoylglycerophosphocholine
   Adenosine Triphosphate [cytoplasm] + Water [cytoplasm] + 2-Oleoylglycerophosphocholine [cytoplasm] + 0.0348639 prot_E9Q114 [cytoplasm] => Adenosine Diphosphate [cytoplasm] + Proton [cytoplasm] + 2-Oleoylglycerophosphocholine [extracellular] + Orthophosphate [cytoplasm]
   Genes: Atp8b2

5270. Transport of 2-Oleoylglycerophosphocholine
   Adenosine Triphosphate [cytoplasm] + Water [cytoplasm] + 2-Oleoylglycerophosphocholine [cytoplasm] + 22.2236 prot_A0A140LHF0 [cytoplasm] => Adenosine Diphosphate [cytoplasm] + Proton [cytoplasm] + 2-Oleoylglycerophosphocholine [extracellular] + Orthophosphate [cytoplasm]
   Genes: Atp10a

5271. Transport of 2-Palmitoylglycerophosphocholine
   2-Palmitoylglycerophosphocholine [extracellular] => 2-Palmitoylglycerophosphocholine [cytoplasm]

5272. Transport of 2-Palmitoylglycerophosphocholine (reversible)
   2-Palmitoylglycerophosphocholine [cytoplasm] => 2-Palmitoylglycerophosphocholine [extracellular]

5273. Transport of 2-Stearoylglycerophosphocholine
   Adenosine Triphosphate [cytoplasm] + Water [cytoplasm] + 2-Stearoylglycerophosphocholine [cytoplasm] + 0.446847 prot_Q3TN75 [cytoplasm] => Adenosine Diphosphate [cytoplasm] + Proton [cytoplasm] + 2-Stearoylglycerophosphocholine [extracellular] + Orthophosphate [cytoplasm]
   Genes: Abcb4

5274. Transport of 2-Stearoylglycerophosphocholine, Vescicular
   2-Stearoylglycerophosphocholine [extracellular] => 2-Stearoylglycerophosphocholine [cytoplasm]

5275. Transport of 2-Stearoylglycerophosphocholine
   Adenosine Triphosphate [cytoplasm] + Water [cytoplasm] + 2-Stearoylglycerophosphocholine [cytoplasm] + 4.98752 prot_Q8BPY1 [cytoplasm] => Adenosine Diphosphate [cytoplasm] + Proton [cytoplasm] + 2-Stearoylglycerophosphocholine [extracellular] + Orthophosphate [cytoplasm]
   Genes: Abca1

5276. Transport of 2-Stearoylglycerophosphocholine
   Adenosine Triphosphate [cytoplasm] + Water [cytoplasm] + 2-Stearoylglycerophosphocholine [cytoplasm] + 0.215433 prot_A0A494B9Z8 [cytoplasm] => Adenosine Diphosphate [cytoplasm] + Proton [cytoplasm] + 2-Stearoylglycerophosphocholine [extracellular] + Orthophosphate [cytoplasm]
   Genes: Atp8b1

5277. Transport of 2-Stearoylglycerophosphocholine
   Adenosine Triphosphate [cytoplasm] + Water [cytoplasm] + 2-Stearoylglycerophosphocholine [cytoplasm] + 0.426654 prot_E9Q114 [cytoplasm] => Adenosine Diphosphate [cytoplasm] + Proton [cytoplasm] + 2-Stearoylglycerophosphocholine [extracellular] + Orthophosphate [cytoplasm]
   Genes: Atp8b2

5278. Transport of 2-Stearoylglycerophosphocholine
   Adenosine Triphosphate [cytoplasm] + Water [cytoplasm] + 2-Stearoylglycerophosphocholine [cytoplasm] + 0.483709 prot_A0A140LHF0 [cytoplasm] => Adenosine Diphosphate [cytoplasm] + Proton [cytoplasm] + 2-Stearoylglycerophosphocholine [extracellular] + Orthophosphate [cytoplasm]
   Genes: Atp10a

5279. Transport of 1-Arachidonoyl-Glycero-3-Phosphocholine
   Adenosine Triphosphate [cytoplasm] + Water [cytoplasm] + 1-Arachidonoyl-Glycero-3-Phosphocholine [cytoplasm] + 1.76572 prot_Q3TN75 [cytoplasm] => Adenosine Diphosphate [cytoplasm] + Proton [cytoplasm] + 1-Arachidonoyl-Glycero-3-Phosphocholine [extracellular] + Orthophosphate [cytoplasm]
   Genes: Abcb4

5280. Transport of 1-Arachidonoyl-Glycero-3-Phosphocholine, Vescicular
   1-Arachidonoyl-Glycero-3-Phosphocholine [extracellular] => 1-Arachidonoyl-Glycero-3-Phosphocholine [cytoplasm]

5281. Transport of 1-Arachidonoyl-Glycero-3-Phosphocholine
   Adenosine Triphosphate [cytoplasm] + Water [cytoplasm] + 1-Arachidonoyl-Glycero-3-Phosphocholine [cytoplasm] + 19.4749 prot_Q8BPY1 [cytoplasm] => Adenosine Diphosphate [cytoplasm] + Proton [cytoplasm] + 1-Arachidonoyl-Glycero-3-Phosphocholine [extracellular] + Orthophosphate [cytoplasm]
   Genes: Abca1

5282. Transport of 1-Arachidonoyl-Glycero-3-Phosphocholine
   Adenosine Triphosphate [cytoplasm] + Water [cytoplasm] + 1-Arachidonoyl-Glycero-3-Phosphocholine [cytoplasm] + 0.201567 prot_A0A494B9Z8 [cytoplasm] => Adenosine Diphosphate [cytoplasm] + Proton [cytoplasm] + 1-Arachidonoyl-Glycero-3-Phosphocholine [extracellular] + Orthophosphate [cytoplasm]
   Genes: Atp8b1

5283. Transport of 1-Arachidonoyl-Glycero-3-Phosphocholine
   Adenosine Triphosphate [cytoplasm] + Water [cytoplasm] + 1-Arachidonoyl-Glycero-3-Phosphocholine [cytoplasm] + 0.0149689 prot_E9Q114 [cytoplasm] => Adenosine Diphosphate [cytoplasm] + Proton [cytoplasm] + 1-Arachidonoyl-Glycero-3-Phosphocholine [extracellular] + Orthophosphate [cytoplasm]
   Genes: Atp8b2

5284. Transport of 1-Arachidonoyl-Glycero-3-Phosphocholine
   Adenosine Triphosphate [cytoplasm] + Water [cytoplasm] + 1-Arachidonoyl-Glycero-3-Phosphocholine [cytoplasm] + 10.8387 prot_A0A140LHF0 [cytoplasm] => Adenosine Diphosphate [cytoplasm] + Proton [cytoplasm] + 1-Arachidonoyl-Glycero-3-Phosphocholine [extracellular] + Orthophosphate [cytoplasm]
   Genes: Atp10a

5285. Transport of 1-Docosahexaenoylglycerophosphocholine
   Adenosine Triphosphate [cytoplasm] + Water [cytoplasm] + 1-Docosahexaenoylglycerophosphocholine [cytoplasm] + 0.446847 prot_Q3TN75 [cytoplasm] => Adenosine Diphosphate [cytoplasm] + Proton [cytoplasm] + 1-Docosahexaenoylglycerophosphocholine [extracellular] + Orthophosphate [cytoplasm]
   Genes: Abcb4

5286. Transport of 1-Docosahexaenoylglycerophosphocholine, Vescicular
   1-Docosahexaenoylglycerophosphocholine [extracellular] => 1-Docosahexaenoylglycerophosphocholine [cytoplasm]

5287. Transport of 1-Docosahexaenoylglycerophosphocholine
   Adenosine Triphosphate [cytoplasm] + Water [cytoplasm] + 1-Docosahexaenoylglycerophosphocholine [cytoplasm] + 4.98752 prot_Q8BPY1 [cytoplasm] => Adenosine Diphosphate [cytoplasm] + Proton [cytoplasm] + 1-Docosahexaenoylglycerophosphocholine [extracellular] + Orthophosphate [cytoplasm]
   Genes: Abca1

5288. Transport of 1-Docosahexaenoylglycerophosphocholine
   Adenosine Triphosphate [cytoplasm] + Water [cytoplasm] + 1-Docosahexaenoylglycerophosphocholine [cytoplasm] + 0.215433 prot_A0A494B9Z8 [cytoplasm] => Adenosine Diphosphate [cytoplasm] + Proton [cytoplasm] + 1-Docosahexaenoylglycerophosphocholine [extracellular] + Orthophosphate [cytoplasm]
   Genes: Atp8b1

5289. Transport of 1-Docosahexaenoylglycerophosphocholine
   Adenosine Triphosphate [cytoplasm] + Water [cytoplasm] + 1-Docosahexaenoylglycerophosphocholine [cytoplasm] + 0.426654 prot_E9Q114 [cytoplasm] => Adenosine Diphosphate [cytoplasm] + Proton [cytoplasm] + 1-Docosahexaenoylglycerophosphocholine [extracellular] + Orthophosphate [cytoplasm]
   Genes: Atp8b2

5290. Transport of 1-Docosahexaenoylglycerophosphocholine
   Adenosine Triphosphate [cytoplasm] + Water [cytoplasm] + 1-Docosahexaenoylglycerophosphocholine [cytoplasm] + 0.483709 prot_A0A140LHF0 [cytoplasm] => Adenosine Diphosphate [cytoplasm] + Proton [cytoplasm] + 1-Docosahexaenoylglycerophosphocholine [extracellular] + Orthophosphate [cytoplasm]
   Genes: Atp10a

5291. Transport of 1-Eicosadienoylglycerophosphocholine (Delta 11, 14)
   Adenosine Triphosphate [cytoplasm] + Water [cytoplasm] + 1-Eicosadienoylglycerophosphocholine (Delta 11,14) [cytoplasm] + 0.446847 prot_Q3TN75 [cytoplasm] => Adenosine Diphosphate [cytoplasm] + Proton [cytoplasm] + 1-Eicosadienoylglycerophosphocholine (Delta 11,14) [extracellular] + Orthophosphate [cytoplasm]
   Genes: Abcb4

5292. Transport of 1-Eicosadienoylglycerophosphocholine (Delta 11, 14), Vescicular
   1-Eicosadienoylglycerophosphocholine (Delta 11,14) [extracellular] => 1-Eicosadienoylglycerophosphocholine (Delta 11,14) [cytoplasm]

5293. Transport of 1-Eicosadienoylglycerophosphocholine (Delta 11, 14)
   Adenosine Triphosphate [cytoplasm] + Water [cytoplasm] + 1-Eicosadienoylglycerophosphocholine (Delta 11,14) [cytoplasm] + 4.98752 prot_Q8BPY1 [cytoplasm] => Adenosine Diphosphate [cytoplasm] + Proton [cytoplasm] + 1-Eicosadienoylglycerophosphocholine (Delta 11,14) [extracellular] + Orthophosphate [cytoplasm]
   Genes: Abca1